methylerythritol phosphate pathway I in Ectocarpus
Subsystem of fwgem Ectocarpus sp6 SP, a genome-scale metabolic model of Ectocarpus. It holds 9 reactions and 14 genes.

- H+ + 2-C-methyl-D-erythritol 4-phosphate + CTP -> 4-(cytidine 5'-diphospho)-2-C-methyl-D-erythritol + diphosphate in the cytosol. CTP: 2-C-Methyl-D-erythritol 4-phosphate cytidylyltransferase, encoded by Ecto_sp6_S_contig22_6858_1.
- 4-(cytidine 5'-diphospho)-2-C-methyl-D-erythritol + ATP -> H+ + 2-phospho-4-(cytidine 5'-diphospho)-2-C-methyl-D-erythritol + ADP in the cytosol. ATP: 4-(Cytidine 5'-diphospho)-2-C-methyl-D-erythritol, encoded by Ecto_sp6_S_contig27_8146_1.
- 2-phospho-4-(cytidine 5'-diphospho)-2-C-methyl-D-erythritol -> 2-C-methyl-D-erythritol-2,4-cyclodiphosphate + CMP in the cytosol. 2-Phospho-4-(cytidine 5'-diphospho)-2-C-methyl-D-erythritol, encoded by Ecto_sp6_S_contig50_13527_1 and Ecto_sp6_S_contig168_4753_1.
- 2-C-methyl-D-erythritol-2,4-cyclodiphosphate + a reduced flavodoxin -> (E)-4-hydroxy-3-methylbut-2-en-1-yl diphosphate + an oxidized flavodoxin + H2O + H+ in the cytosol. RXN-15878, encoded by Ecto_sp6_S_contig5_13237_1.
- (E)-4-hydroxy-3-methylbut-2-en-1-yl diphosphate + 2 a reduced ferredoxin [iron-sulfur] cluster + 2 H+ -> H2O + 3-methylbut-3-en-1-yl diphosphate + 2 an oxidized ferredoxin [iron-sulfur] cluster in the cytosol. isopentenyl-diphosphate:NAD(P)+ oxidoreductase, encoded by (Ecto_sp6_S_contig16_4551_1) or (Ecto_sp6_S_contig52_13725_1) or (Ecto_sp6_S_contig50_13494_1).
- 3-methylbut-3-en-1-yl diphosphate <-> prenyl diphosphate in the cytosol. Isopentenyl-diphosphate delta3-delta2-isomerase, encoded by (Ecto_sp6_S_contig151_4222_1) or (Ecto_sp6_S_contig63_15233_1) or (Ecto_sp6_S_contig54_13954_1).
- (E)-4-hydroxy-3-methylbut-2-en-1-yl diphosphate + 2 a reduced ferredoxin [iron-sulfur] cluster + 2 H+ -> prenyl diphosphate + 2 an oxidized ferredoxin [iron-sulfur] cluster + H2O in the cytosol. dimethyallyl diphosphate:NADP+ oxidoreductase, encoded by (Ecto_sp6_S_contig50_13494_1) or (Ecto_sp6_S_contig16_4551_1) or (Ecto_sp6_S_contig52_13725_1).
- 2-C-methyl-D-erythritol 4-phosphate + NADP+ <-> 1-deoxy-D-xylulose 5-phosphate + NADPH + H+ in the cytosol. 1-Deoxy-D-xylulose-5-phosphate isomeroreductase, encoded by Ecto_sp6_S_contig22_6901_1.
- H+ + pyruvate + D-glyceraldehyde 3-phosphate -> 1-deoxy-D-xylulose 5-phosphate + CO2 in the cytosol. 1-Deoxy-D-xylulose-5-phosphate pyruvate-lyase (carboxylating), encoded by (Ecto_sp6_S_contig10_638_1) or (Ecto_sp6_S_contig90_18339_1).